A KEGG organism pathway
Organism: Burkholderia mallei 2002734299 (Prokaryotes > Bacteria > Betaproteobacteria > Burkholderia)
The steps and any description are KEGG's general ones. This genome's genes are matched to them by orthology.

## Reactions
Palmitoyl-CoA => Hexadecanoic acid. Palmitoyl-CoA + H2O <=> CoA + Hexadecanoic acid (R01274, EC 3.1.2.2, 3.1.2.-). Catalysed by acyl-CoA thioesterase I: BM45_1453; acyl-CoA thioesterase: BM45_528.
Stearoyl-CoA => Oleoyl-CoA. Stearoyl-CoA + 2 Ferrocytochrome b5 + Oxygen + 2 H+ <=> Oleoyl-CoA + 2 Ferricytochrome b5 + 2 H2O (R02222, EC 1.14.19.1). Catalysed by stearoyl-CoA desaturase (Delta-9 desaturase): BM45_2423.
Palmitoyl-CoA => Palmitoleoyl-CoA. Palmitoyl-CoA + 2 Ferrocytochrome b5 + Oxygen + 2 H+ <=> Palmitoleoyl-CoA + 2 Ferricytochrome b5 + 2 H2O (R12173, EC 1.14.19.1). Catalysed by stearoyl-CoA desaturase (Delta-9 desaturase): BM45_2423.

Name of this pathway: Biosynthesis of unsaturated fatty acids - Burkholderia mallei 2002734299
KEGG pathway bmab01040
Class: Metabolism > Lipid metabolism
